L-ornithine biosynthesis I in an organism or community that the file does not name
Subsystem of DL (cumbof/muODE), a genome-scale metabolic model of an organism or community that the file does not name. It holds 6 reactions and 7 genes.

1. N2-Acetyl-L-ornithine amidohydrolase (rxn00469_c0), EC 3.5.1.16
   H2O + N-Acetylornithine <=> Acetate + Ornithine  (cytosol)
   Genes: CP102280_1_2392

2. N-acetyl-L-citrulline amidohydrolase (rxn15972_c0), EC 3.5.1.16
   H2O + N-Acetyl-L-citrulline <=> Acetate + Citrulline  (cytosol)
   Genes: CP102280_1_2392

3. N2-Acetyl-L-ornithine:2-oxoglutarate aminotransferase (rxn01637_c0), EC 2.6.1.11
   2-Oxoglutarate + N-Acetylornithine <=> L-Glutamate + 2-Acetamido-5-oxopentanoate  (cytosol)
   Genes: CP102280_1_1451 or CP102280_1_1810

4. Acetyl-CoA:L-glutamate N-acetyltransferase (rxn00192_c0), EC 2.3.1.1
   L-Glutamate + Acetyl-CoA => H+ + CoA + N-Acetyl-L-glutamate  (cytosol)
   Genes: CP102280_1_1614 or CP102280_1_1812

5. ATP:N-acetyl-L-glutamate 5-phosphotransferase (rxn01917_c0), EC 2.7.2.8
   ATP + N-Acetyl-L-glutamate <=> ADP + n-acetylglutamyl-phosphate  (cytosol)
   Genes: CP102280_1_1811

6. N-acetyl-L-glutamate-5-semialdehyde:NADP+ 5-oxidoreductase (phosphrylating) (rxn02465_c0), EC 1.2.1.38
   Phosphate + NADP + 2-Acetamido-5-oxopentanoate <=> H+ + NADPH + n-acetylglutamyl-phosphate  (cytosol)
   Genes: CP102280_1_1814